AGORA2 Streptococcus pneumoniae GA41565: Pyrimidine catabolism
Organism: Streptococcus pneumoniae GA41565
7 reactions and 7 genes.

reaction | equation | compartment | EC | gene rule | PMID
DCMP Deaminase | dCMP + H2O + H+ <=> dUMP + Ammonium | cytosol | 3.5.4.12 | CN07_RS06740 | -
Deoxycytidine Deaminase | Deoxycytidine + H2O + H+ => Deoxyuridine + Ammonium | cytosol | 3.5.4.5 | CN07_RS07210 | -
NAD dependent dihydoorotic acid dehydrogenase | (S)-dihydroorotate + NAD+ => H+ + NADH + Orotate | cytosol | - | 760814.3.914_10.peg or 760814.3.915_11.peg | -
DUTP Diphosphatase | dUTP + H2O => dUMP + H+ + Diphosphate | cytosol | 3.6.1.-, 3.6.1.23, 3.6.1.9 | CN07_RS03640 | -
Cytidine Deaminase | Cytidine + H2O + H+ => Ammonium + Uridine | cytosol | 3.5.4.5 | CN07_RS07210 | -
Pyrimidine-Nucleoside Phosphorylase (Uracil) | phosphate + Uridine <=> alpha-D-Ribose 1-phosphate + uracil | cytosol | 2.4.2.2, 2.4.2.3 | CN07_RS07200 or CN07_RS03865 | -
pyrimidine nucleoside phosphorylase cytosine | cytosine + alpha-D-Ribose 1-phosphate <=> Cytidine + phosphate | cytosol | 2.4.2.2 | CN07_RS07200 | -